AGORA2 Providencia stuartii FDAARGOS 87: Heme synthesis
Organism: Providencia stuartii FDAARGOS 87
9 reactions and 8 genes.
Reactions are grouped by the subsystem they have in other AGORA2 strains.

1. Ferrochelatase, Cytosol (FCLTc)
   Fe2+ + Protoporphyrin → 2 H+ + Protoheme  (cytoplasm)
   Genes: Providencia_stuartii_FDAARGOS_87__.RAST.CDS.1349
   MetaNetX MNXR70157

2. Heme O synthase (HEMEOS), EC 2.5.1.-
   Farnesyl diphosphate + H2O + Protoheme → Heme O + Diphosphate  (cytoplasm)
   Genes: Providencia_stuartii_FDAARGOS_87__.RAST.CDS.1783
   MetaNetX MNXR83103

3. glutamate-1-semialdehyde aminotransferase (G1SAT), EC 5.4.3.8
   L-Glutamate 1-semialdehyde ⇌ 5-Amino-4-oxopentanoate  (cytoplasm)
   Genes: Providencia_stuartii_FDAARGOS_87__.RAST.CDS.1377
   MetaNetX MNXR2422

4. Porphobilinogen Synthase (PPBNGS), EC 4.2.1.24
   2 5-Amino-4-oxopentanoate → 2 H2O + H+ + Porphobilinogen  (cytoplasm)
   Genes: Providencia_stuartii_FDAARGOS_87__.RAST.CDS.388
   Rhea 24067; KEGG R00036; MetaNetX MNXR103095

5. Hydroxymethylbilane Synthase (HMBS), EC 2.5.1.61, 4.3.1.8
   H2O + 4 Porphobilinogen → Hydroxymethylbilane + 4 Ammonium  (cytoplasm)
   Genes: Providencia_stuartii_FDAARGOS_87__.RAST.CDS.2781
   Rhea 13188; KEGG R00084; MetaNetX MNXR100658

6. Uroporphyrinogen-Iii Synthase (UPP3S), EC 4.2.1.75
   Hydroxymethylbilane → H2O + Uroporphyrinogen III  (cytoplasm)
   Genes: Providencia_stuartii_FDAARGOS_87__.RAST.CDS.2780
   KEGG R03165; MetaNetX MNXR105139

7. Uroporphyrinogen Decarboxylase (Uroporphyrinogen Iii) (UPPDC1), EC 4.1.1.37
   4 H+ + Uroporphyrinogen III → 4 CO2 + Coproporphyrinogen III  (cytoplasm)
   Genes: Providencia_stuartii_FDAARGOS_87__.RAST.CDS.2137
   KEGG R03197; MetaNetX MNXR105140

8. Coproporphyrinogen Oxidase (O2 Required) (CPPPGO), EC 1.3.3.3
   Coproporphyrinogen III + 2 H+ + O2 → 2 CO2 + 2 H2O + Protoporphyrinogen IX  (cytoplasm)
   Genes: Providencia_stuartii_FDAARGOS_87__.RAST.CDS.961
   Rhea 18260; KEGG R03220; MetaNetX MNXR96880

9. uroporphyrinogen decarboxylase (uroporphyrinogen I) (UPPDC2b), EC 4.1.1.37
   UroporphyrinogenI + 4 H+ → 4 CO2 + Coproporphyrinogen I  (cytoplasm)
   Genes: Providencia_stuartii_FDAARGOS_87__.RAST.CDS.2137
   MetaNetX MNXR5289

Genes: Providencia_stuartii_FDAARGOS_87__.RAST.CDS.961, Providencia_stuartii_FDAARGOS_87__.RAST.CDS.1349, Providencia_stuartii_FDAARGOS_87__.RAST.CDS.1377, Providencia_stuartii_FDAARGOS_87__.RAST.CDS.1783, Providencia_stuartii_FDAARGOS_87__.RAST.CDS.2781, Providencia_stuartii_FDAARGOS_87__.RAST.CDS.388, Providencia_stuartii_FDAARGOS_87__.RAST.CDS.2780, Providencia_stuartii_FDAARGOS_87__.RAST.CDS.2137